One subsystem of MGYG000316747.gff (ParkinsonLab/ChickenGIT_modeling), a genome-scale metabolic model of an organism or community that the file does not name: 5 reactions and 5 genes.

1. hydrogen-carbonate:L-glutamine amido-ligase (ADP-forming, carbamate-phosphorylating), EC 6.3.5.5, 2.7.2.9
   H2O + 2 ATP + L-Glutamine + H2CO3 -> 2 H+ + 2 ADP + Phosphate + L-Glutamate + Carbamoylphosphate  (cytosol)
   Genes: MGYG000316747_2_13164_14192 and MGYG000316747_2_14218_17385

2. Carbamoyl-phosphate:L-ornithine carbamoyltransferase, EC 2.1.3.3
   Carbamoylphosphate + Ornithine -> H+ + Phosphate + Citrulline  (cytosol)
   Genes: MGYG000316747_2_12236_13150

3. L-Citrulline:L-aspartate ligase (AMP-forming), EC 6.3.4.5
   ATP + L-Aspartate + Citrulline -> 2 H+ + AMP + PPi + L-Argininosuccinate  (cytosol)
   Genes: MGYG000316747_2_6788_7993

4. 2-(Nomega-L-arginino)succinate arginine-lyase (fumarate-forming), EC 4.3.2.1
   L-Argininosuccinate <-> L-Arginine + Fumarate  (cytosol)
   Genes: MGYG000316747_3_84631_83264

5. rxn07456, EC 6.3.5.5, 2.7.2.9
   2 ATP + NH3 + H2CO3 -> 2 H+ + 2 ADP + Phosphate + Carbamoylphosphate  (cytosol)
   Genes: MGYG000316747_2_13164_14192 and MGYG000316747_2_14218_17385

Genes: MGYG000316747_2_13164_14192, MGYG000316747_2_14218_17385, MGYG000316747_3_84631_83264, MGYG000316747_2_12236_13150, MGYG000316747_2_6788_7993

Subsystem: L-arginine biosynthesis IV (archaebacteria)